One subsystem of AGORA2 Streptococcus mutans TCI 123, a genome-scale metabolic model of Streptococcus mutans TCI 123, version 2.01: 6 reactions and 3 genes.

reaction | equation | compartment | EC | gene rule | PMID
4-(cytidine 5-diphospho)-2-C-methyl-D-erythritol kinase | 4-(cytidine 5-diphospho)-2-C-methyl-D-erythritol + ATP -> 2-phospho-4-(cytidine 5-diphospho)-2-C-methyl-D-erythritol + ADP + proton | cytosol | 2.7.1.148 | K73_RS0108900 | -
Hexaprenyl-pyrophosphate-synthase | Farnesyl diphosphate + 3 Isopentenyl diphosphate -> all-trans-Hexaprenyl diphosphate + 3 Diphosphate | cytosol | 2.5.1.83 | - | -
trans-hexaprenyltranstransferase | all-trans-Hexaprenyl diphosphate + Isopentenyl diphosphate -> all-trans-Heptaprenyl diphosphate + Diphosphate | cytosol | 2.5.1.30 | - | -
all-trans-Heptaprenyltransferase | all-trans-Heptaprenyl diphosphate + Isopentenyl diphosphate -> all-trans-Octaprenyl diphosphate + Diphosphate | cytosol | 2.5.1.90 | - | -
dimethylallyl-diphosphate:leachianone-G 2-dimethylallyltransferase | Dimethylallyl diphosphate + Leachianone G <-> Diphosphate + Sophoraflavanone G | cytosol | - | K73_RS0106625 | -
S-prenyl-L-cysteine:oxygen oxidoreductase | Water + O2 + Prenyl-L-cysteine -> L-cysteine + Hydrogen peroxide + Prenal | cytosol | - | msrA [WP_002264952.1] | -

Subsystem: Terpenoid backbone biosynthesis